Pentose phosphate pathway in Clostridioides difficile 630
Subsystem of Clostridium difficile 630 (csbl/Jenior_CdifficileGENRE_2021), a genome-scale metabolic model of Clostridioides difficile 630. It holds 7 reactions and 8 genes.
The model file names no subsystems; reactions are grouped by the subsystem or pathway that their identifiers have in BiGG, VMH, KEGG or MetaCyc, so a group may be only a fragment of its pathway.

1. ATP:(R)-glycerate 2-phosphotransferase (rxn08647_c), EC 2.7.1.-, 2.7.1.165, 2.7.1.31
   ATP + Glycerate → ADP + H+ + 2-Phospho-D-glycerate  (cytosol)
   Genes: 272563.8.peg.1421

2. sedoheptulose-7-phosphate:D-glyceraldehyde-3-phosphate glyceronetransferase (rxn01333_c), EC 2.2.1.2
   D-fructose-6-phosphate + D-Erythrose4-phosphate → Glyceraldehyde3-phosphate + Sedoheptulose7-phosphate  (cytosol)
   Genes: 272563.8.peg.2218 or 272563.8.peg.2446 or 272563.8.peg.3250

3. Sedoheptulose-7-phosphate:D-glyceraldehyde-3-phosphate glycolaldehyde transferase (rxn01200_c), EC 2.2.1.1
   Glyceraldehyde3-phosphate + Sedoheptulose7-phosphate → ribose-5-phosphate + D-Xylulose5-phosphate  (cytosol)

4. ATP:D-ribose-5-phosphate diphosphotransferase (rxn00770_c), EC 2.7.6.1
   ATP + ribose-5-phosphate → AMP + H+ + PRPP  (cytosol)
   Genes: 272563.8.peg.3682

5. D-Ribulose-5-phosphate 3-epimerase (rxn01116_c), EC 5.1.3.1
   D-Xylulose5-phosphate → D-Ribulose5-phosphate  (cytosol)
   Genes: 272563.8.peg.2436 or 272563.8.peg.2699 or 272563.8.peg.3253

6. D-ribose-5-phosphate aldose-ketose-isomerase (rxn00777_c), EC 5.3.1.6
   D-Ribulose5-phosphate → ribose-5-phosphate  (cytosol)

7. D-Ribose 1,5-phosphomutase (rxn00778_c), EC 5.4.2.2, 5.4.2.7
   Ribose 1-phosphate → ribose-5-phosphate  (cytosol)